SRR9205575.asm1 (Gibbons-Lab/2021_microbiome_course_data): Transport, Inner Membrane (part 2 of 2)
Organism: an organism or community that the file does not name
211 reactions and 77 genes.
The model file names no subsystems; reactions are grouped by the subsystem or pathway that their identifiers have in BiGG, VMH, KEGG or MetaCyc, so a group may be only a fragment of its pathway.

115. Passive diffusion
   M-Xylene [periplasm] <=> M-Xylene [cytosol]

116. Nitrogen exchange, diffusion (periplasm)
   Nitrogen [periplasm] <=> Nitrogen [cytosol]

117. Ammonia transport out via proton antiport
   H+ [periplasm] + Ammonium [cytosol] => H+ [cytosol] + Ammonium [periplasm]
   Genes: k141_68_160

118. Nickel transport out via antiport (periplasm)
   H+ [periplasm] + Potassium [periplasm] + Nickel [cytosol] => H+ [cytosol] + Potassium [cytosol] + Nickel [periplasm]
   Genes: k141_71_49 or (k141_71_48 and k141_71_49)

119. Nitrate transport via ABC system (periplasm), EC 3.6.3.26
   ATP [cytosol] + H2O [cytosol] + Nitrate [periplasm] => ADP [cytosol] + H+ [cytosol] + Nitrate [cytosol] + Phosphate [cytosol]
   Genes: k141_46_25 or k141_47_186 or (k141_46_25 and k141_65_5)

120. Ornithine transport via ABC system (periplasm), EC 3.6.3.21
   ATP [cytosol] + H2O [cytosol] + Ornithine [periplasm] => ADP [cytosol] + H+ [cytosol] + Ornithine [cytosol] + Phosphate [cytosol]
   Genes: k141_92_358

121. Phosphatidate transport via ABC system (n-C12:0, periplasm)
   ATP [cytosol] + H2O [cytosol] + 1,2-didodecanoyl-sn-glycerol 3-phosphate [cytosol] => ADP [cytosol] + H+ [cytosol] + 1,2-didodecanoyl-sn-glycerol 3-phosphate [periplasm] + Phosphate [cytosol]
   Genes: k141_92_336

122. Phosphatidate transport via ABC system (n-C14:0, periplasm)
   ATP [cytosol] + H2O [cytosol] + 1,2-ditetradecanoyl-sn-glycerol 3-phosphate [cytosol] => ADP [cytosol] + H+ [cytosol] + 1,2-ditetradecanoyl-sn-glycerol 3-phosphate [periplasm] + Phosphate [cytosol]
   Genes: k141_92_336

123. Phosphatidate transport via ABC system (n-C14:1, periplasm)
   ATP [cytosol] + H2O [cytosol] + 1,2-ditetradec-7-enoyl-sn-glycerol 3-phosphate [cytosol] => ADP [cytosol] + H+ [cytosol] + 1,2-ditetradec-7-enoyl-sn-glycerol 3-phosphate [periplasm] + Phosphate [cytosol]
   Genes: k141_92_336

124. Phosphatidate transport via ABC system (n-C16:0, periplasm)
   ATP [cytosol] + H2O [cytosol] + 1,2-dihexadecanoyl-sn-glycerol 3-phosphate [cytosol] => ADP [cytosol] + H+ [cytosol] + 1,2-dihexadecanoyl-sn-glycerol 3-phosphate [periplasm] + Phosphate [cytosol]
   Genes: k141_92_336

125. Phosphatidate transport via ABC system (n-C16:1, periplasm)
   ATP [cytosol] + H2O [cytosol] + 1,2-dihexadec-9-enoyl-sn-glycerol 3-phosphate [cytosol] => ADP [cytosol] + H+ [cytosol] + 1,2-dihexadec-9-enoyl-sn-glycerol 3-phosphate [periplasm] + Phosphate [cytosol]
   Genes: k141_92_336

126. Phosphatidate transport via ABC system (n-C18:0, periplasm)
   ATP [cytosol] + H2O [cytosol] + 1,2-dioctadecanoyl-sn-glycerol 3-phosphate [cytosol] => ADP [cytosol] + H+ [cytosol] + 1,2-dioctadecanoyl-sn-glycerol 3-phosphate [periplasm] + Phosphate [cytosol]
   Genes: k141_92_336

127. Phosphatidate transport via ABC system (n-C18:1, periplasm)
   ATP [cytosol] + H2O [cytosol] + 1,2-dioctadec-11-enoyl-sn-glycerol 3-phosphate [cytosol] => ADP [cytosol] + H+ [cytosol] + 1,2-dioctadec-11-enoyl-sn-glycerol 3-phosphate [periplasm] + Phosphate [cytosol]
   Genes: k141_92_336

128. Phosphatidylethanolamine transport via ABC system (n-C12:0, periplasm)
   ATP [cytosol] + H2O [cytosol] + Phosphatidylethanolamine (didodecanoyl, n-C12:0) [cytosol] => ADP [cytosol] + H+ [cytosol] + Phosphatidylethanolamine (didodecanoyl, n-C12:0) [periplasm] + Phosphate [cytosol]
   Genes: k141_92_336

129. Phosphatidylethanolamine transport via ABC system (n-C14:0, periplasm)
   ATP [cytosol] + H2O [cytosol] + Phosphatidylethanolamine (ditetradecanoyl, n-C14:0) [cytosol] => ADP [cytosol] + H+ [cytosol] + Phosphatidylethanolamine (ditetradecanoyl, n-C14:0) [periplasm] + Phosphate [cytosol]
   Genes: k141_92_336

130. Phosphatidylethanolamine transport via ABC system (n-C14:1, periplasm)
   ATP [cytosol] + H2O [cytosol] + Phosphatidylethanolamine (ditetradec-7-enoyl, n-C14:1) [cytosol] => ADP [cytosol] + H+ [cytosol] + Phosphatidylethanolamine (ditetradec-7-enoyl, n-C14:1) [periplasm] + Phosphate [cytosol]
   Genes: k141_92_336

131. Phosphatidylethanolamine transport via ABC system (n-C16:1, periplasm)
   ATP [cytosol] + H2O [cytosol] + Phosphatidylethanolamine (dihexadec-9enoyl, n-C16:1) [cytosol] => ADP [cytosol] + H+ [cytosol] + Phosphatidylethanolamine (dihexadec-9enoyl, n-C16:1) [periplasm] + Phosphate [cytosol]
   Genes: k141_92_336

132. Phosphatidylethanolamine transport via ABC system (n-C18:0, periplasm)
   ATP [cytosol] + H2O [cytosol] + Phosphatidylethanolamine (dioctadecanoyl, n-C18:0) [cytosol] => ADP [cytosol] + H+ [cytosol] + Phosphatidylethanolamine (dioctadecanoyl, n-C18:0) [periplasm] + Phosphate [cytosol]
   Genes: k141_92_336

133. Phosphatidylethanolamine transport via ABC system (n-C18:1, periplasm)
   ATP [cytosol] + H2O [cytosol] + Phosphatidylethanolamine (dioctadec-11-enoyl, n-C18:1) [cytosol] => ADP [cytosol] + H+ [cytosol] + Phosphatidylethanolamine (dioctadec-11-enoyl, n-C18:1) [periplasm] + Phosphate [cytosol]
   Genes: k141_92_336

134. Phosphatidylglycerol transport via ABC system (n-C12:0, periplasm)
   ATP [cytosol] + H2O [cytosol] + Phosphatidylglycerol (didodecanoyl, n-C12:0) [cytosol] => ADP [cytosol] + H+ [cytosol] + Phosphatidylglycerol (didodecanoyl, n-C12:0) [periplasm] + Phosphate [cytosol]
   Genes: k141_92_336

135. Phosphatidylglycerol transport via ABC system (n-C14:0, periplasm)
   ATP [cytosol] + H2O [cytosol] + Phosphatidylglycerol (ditetradecanoyl, n-C14:0) [cytosol] => ADP [cytosol] + H+ [cytosol] + Phosphatidylglycerol (ditetradecanoyl, n-C14:0) [periplasm] + Phosphate [cytosol]
   Genes: k141_92_336

136. Phosphatidylglycerol transport via ABC system (n-C14:1, periplasm)
   ATP [cytosol] + H2O [cytosol] + Phosphatidylglycerol (ditetradec-7-enoyl, n-C14:1) [cytosol] => ADP [cytosol] + H+ [cytosol] + Phosphatidylglycerol (ditetradec-7-enoyl, n-C14:1) [periplasm] + Phosphate [cytosol]
   Genes: k141_92_336

137. Phosphatidylglycerol transport via ABC system (n-C16:0, periplasm)
   ATP [cytosol] + H2O [cytosol] + Phosphatidylglycerol (dihexadecanoyl, n-C16:0) [cytosol] => ADP [cytosol] + H+ [cytosol] + Phosphatidylglycerol (dihexadecanoyl, n-C16:0) [periplasm] + Phosphate [cytosol]
   Genes: k141_92_336

138. Phosphatidylglycerol transport via ABC system (n-C16:1, periplasm)
   ATP [cytosol] + H2O [cytosol] + Phosphatidylglycerol (dihexadec-9-enoyl, n-C16:1) [cytosol] => ADP [cytosol] + H+ [cytosol] + Phosphatidylglycerol (dihexadec-9-enoyl, n-C16:1) [periplasm] + Phosphate [cytosol]
   Genes: k141_92_336

139. Phosphatidylglycerol transport via ABC system (n-C18:0, periplasm)
   ATP [cytosol] + H2O [cytosol] + Phosphatidylglycerol (dioctadecanoyl, n-C18:0) [cytosol] => ADP [cytosol] + H+ [cytosol] + Phosphatidylglycerol (dioctadecanoyl, n-C18:0) [periplasm] + Phosphate [cytosol]
   Genes: k141_92_336

140. Phosphatidylglycerol transport via ABC system (n-C18:1, periplasm)
   ATP [cytosol] + H2O [cytosol] + Phosphatidylglycerol (dioctadec-11-enoyl, n-C18:1) [cytosol] => ADP [cytosol] + H+ [cytosol] + Phosphatidylglycerol (dioctadec-11-enoyl, n-C18:1) [periplasm] + Phosphate [cytosol]
   Genes: k141_92_336

141. Phosphatidylglycerophosphate transport via ABC system (n-C12:0, periplasm)
   ATP [cytosol] + H2O [cytosol] + Phosphatidylglycerophosphate (didodecanoyl, n-C12:0) [cytosol] => ADP [cytosol] + H+ [cytosol] + Phosphatidylglycerophosphate (didodecanoyl, n-C12:0) [periplasm] + Phosphate [cytosol]
   Genes: k141_92_336

142. Phosphatidylglycerophosphate transport via ABC system (n-C14:0, periplasm)
   ATP [cytosol] + H2O [cytosol] + Phosphatidylglycerophosphate (ditetradecanoyl, n-C14:0) [cytosol] => ADP [cytosol] + H+ [cytosol] + Phosphatidylglycerophosphate (ditetradecanoyl, n-C14:0) [periplasm] + Phosphate [cytosol]
   Genes: k141_92_336

143. Phosphatidylglycerophosphate transport via ABC system (n-C14:1, periplasm)
   ATP [cytosol] + H2O [cytosol] + Phosphatidylglycerophosphate (ditetradec-7-enoyl, n-C14:1) [cytosol] => ADP [cytosol] + H+ [cytosol] + Phosphatidylglycerophosphate (ditetradec-7-enoyl, n-C14:1) [periplasm] + Phosphate [cytosol]
   Genes: k141_92_336

144. Phosphatidylglycerophosphate transport via ABC system (n-C16:0, periplasm)
   ATP [cytosol] + H2O [cytosol] + Phosphatidylglycerophosphate (dihexadecanoyl, n-C16:0) [cytosol] => ADP [cytosol] + H+ [cytosol] + Phosphatidylglycerophosphate (dihexadecanoyl, n-C16:0) [periplasm] + Phosphate [cytosol]
   Genes: k141_92_336

145. Phosphatidylglycerophosphate transport via ABC system (n-C16:1, periplasm)
   ATP [cytosol] + H2O [cytosol] + Phosphatidylglycerophosphate (dihexadec-9-enoyl, n-C16:1) [cytosol] => ADP [cytosol] + H+ [cytosol] + Phosphatidylglycerophosphate (dihexadec-9-enoyl, n-C16:1) [periplasm] + Phosphate [cytosol]
   Genes: k141_92_336

146. Phosphatidylglycerophosphate transport via ABC system (n-C18:0, periplasm)
   ATP [cytosol] + H2O [cytosol] + Phosphatidylglycerophosphate (dioctadecanoyl, n-C18:0) [cytosol] => ADP [cytosol] + H+ [cytosol] + Phosphatidylglycerophosphate (dioctadecanoyl, n-C18:0) [periplasm] + Phosphate [cytosol]
   Genes: k141_92_336

147. Phosphatidylglycerophosphate transport via ABC system (n-C18:1, periplasm)
   ATP [cytosol] + H2O [cytosol] + Phosphatidylglycerophosphate (dioctadec-11-enoyl, n-C18:1) [cytosol] => ADP [cytosol] + H+ [cytosol] + Phosphatidylglycerophosphate (dioctadec-11-enoyl, n-C18:1) [periplasm] + Phosphate [cytosol]
   Genes: k141_92_336

148. Phosphate transport in via three Na+ symporter (periplasm)
   3 Sodium [periplasm] + Phosphate [periplasm] => 3 Sodium [cytosol] + Phosphate [cytosol]
   Genes: k141_57_46

149. Inorganic diphosphatase (one proton translocation) (periplasm), EC 3.6.1.1
   H2O [cytosol] + Diphosphate [cytosol] => H+ [periplasm] + 2 Phosphate [cytosol]
   Genes: k141_92_370

150. L-Prolinylglycine (Pro-Gly) transport via ABC system (periplasm)
   ATP [cytosol] + H2O [cytosol] + L-Prolinylglycine [periplasm] => ADP [cytosol] + H+ [cytosol] + Phosphate [cytosol] + L-Prolinylglycine [cytosol]
   Genes: k141_68_335

151. L-proline transport via ABC system (periplasm)
   ATP [cytosol] + H2O [cytosol] + L-Proline [periplasm] => ADP [cytosol] + H+ [cytosol] + Phosphate [cytosol] + L-Proline [cytosol]
   Genes: k141_44_12 or k141_53_33 or k141_95_37 or (k141_53_32 and k141_53_33)

152. Putrescine transport via ABC system (periplasm), EC 3.6.3.31
   ATP [cytosol] + H2O [cytosol] + Putrescine [periplasm] => ADP [cytosol] + H+ [cytosol] + Phosphate [cytosol] + Putrescine [cytosol]
   Genes: k141_9_13 or (k141_65_5 and k141_9_15) or (k141_9_13 and k141_9_14) or (k141_9_13 and k141_9_15) or (k141_9_14 and k141_9_15) or (k141_65_5 and k141_9_14 and k141_9_15) or (k141_9_13 and k141_9_14 and k141_9_15)

153. P methyltoluene passive diffusion
   P-methyltoluene [periplasm] => P-methyltoluene [cytosol]

154. R 3 Hydroxy acid transport diffusion C70   periplasm
   3 hydroxyheptanoic acid [periplasm] <=> 3 hydroxyheptanoic acid [cytosol]

155. R 3 Hydroxyphenyl acid transport diffusion C100   periplasm
   3 Hydroxy 10 phenyldecanoic acid [periplasm] <=> 3 Hydroxy 10 phenyldecanoic acid [cytosol]

156. R 3 Hydroxyphenyl acid transport diffusion C50   periplasm
   3 Hydroxy 5 phenylpentanoic acic [periplasm] <=> 3 Hydroxy 5 phenylpentanoic acic [cytosol]

157. R 3 Hydroxyphenyl acid transport diffusion C60   periplasm
   3 Hydroxy 6 phenylhexanoic acid [periplasm] <=> 3 Hydroxy 6 phenylhexanoic acid [cytosol]

158. R 3 Hydroxyphenyl acid transport diffusion C70   periplasm
   3 Hydroxy 7 phenylheptanoic acid [periplasm] <=> 3 Hydroxy 7 phenylheptanoic acid [cytosol]

159. R 3 Hydroxyphenyl acid transport diffusion C80   periplasm
   3 Hydroxy 8 phenyloctanoic acid [periplasm] <=> 3 Hydroxy 8 phenyloctanoic acid [cytosol]

160. R 3 Hydroxyphenyl acid transport diffusion C90   periplasm
   3 Hydroxy 9 phenylnonanoic acid [periplasm] <=> 3 Hydroxy 9 phenylnonanoic acid [cytosol]

161. D-ribose transport via ABC system (periplasm), EC 3.6.3.17
   ATP [cytosol] + H2O [cytosol] + D-Ribose [periplasm] => ADP [cytosol] + H+ [cytosol] + Phosphate [cytosol] + D-Ribose [cytosol]
   Genes: k141_41_21 or k141_71_46

162. L-rhamnose transport via proton symport (periplasm)
   H+ [periplasm] + L-Rhamnose [periplasm] => H+ [cytosol] + L-Rhamnose [cytosol]
   Genes: k141_47_166

163. Salmochelin S4 transport via ABC system periplasm
   ATP [cytosol] + H2O [cytosol] + Salmochelin-S4 [cytosol] => ADP [cytosol] + H+ [cytosol] + Phosphate [cytosol] + Salmochelin-S4 [periplasm]
   Genes: k141_92_336

164. Sulfite transport via ABC system (periplasm)
   ATP [cytosol] + H2O [cytosol] + Sulfite [periplasm] => ADP [cytosol] + H+ [cytosol] + Phosphate [cytosol] + Sulfite [cytosol]
   Genes: k141_16_8 or k141_46_25

165. Sulfate transport via sodium symport
   Sodium [periplasm] + Sulfate [periplasm] => Sodium [cytosol] + Sulfate [cytosol]
   Genes: k141_52_58

166. Spermidine transport via ABC system (periplasm), EC 3.6.3.31
   ATP [cytosol] + H2O [cytosol] + Spermidine [periplasm] => ADP [cytosol] + H+ [cytosol] + Phosphate [cytosol] + Spermidine [cytosol]
   Genes: k141_9_13 or (k141_9_13 and k141_9_14) or (k141_9_13 and k141_9_14 and k141_9_15)

167. Sucrose transport via PEP:Pyr  (periplasm)
   Phosphoenolpyruvate [cytosol] + Sucrose [periplasm] => Pyruvate [cytosol] + Sucrose 6-phosphate [cytosol]
   Genes: k141_68_52

168. D-tartrate transport via proton symport (3 H) (periplasm)
   3 H+ [periplasm] + D-tartrate [periplasm] => 3 H+ [cytosol] + D-tartrate [cytosol]
   Genes: k141_89_10

169. Thymidine transport in via proton symport (periplasm)
   H+ [periplasm] + Thymidine [periplasm] => H+ [cytosol] + Thymidine [cytosol]
   Genes: k141_95_18

170. L-threonine transport via ABC system (periplasm)
   ATP [cytosol] + H2O [cytosol] + L-Threonine [periplasm] => ADP [cytosol] + H+ [cytosol] + Phosphate [cytosol] + L-Threonine [cytosol]
   Genes: k141_16_6 or (k141_16_6 and k141_41_21)

171. Trinitrotoluene transport via diffusion  periplasm to cytosol  irreversible
   2 4 6 Trinitrotoluene [periplasm] => 2 4 6 Trinitrotoluene [cytosol]

172. Toluene transport via diffusion
   Toluene [periplasm] => Toluene [cytosol]

173. Trehalose transport via PEP:Pyr PTS (periplasm), EC 2.7.1.69
   Phosphoenolpyruvate [cytosol] + Trehalose [periplasm] => Pyruvate [cytosol] + Alpha,alpha'-Trehalose 6-phosphate [cytosol]
   Genes: k141_68_52

174. Tetracycline transport
   H+ [periplasm] + Tetracycline [periplasm] => H+ [cytosol] + Tetracycline [cytosol]

175. Uric acid transporter
   H+ [periplasm] + Urate [periplasm] => H+ [cytosol] + Urate [cytosol]
   Genes: k141_24_33

176. Uracil transport in via proton symport (periplasm)
   H+ [periplasm] + Uracil [periplasm] => H+ [cytosol] + Uracil [cytosol]
   Genes: k141_24_33 or k141_68_161

177. Urea transport via facilitate diffusion (periplasm)
   Urea [periplasm] <=> Urea [cytosol]
   Genes: k141_24_258

178. Uridine transport in via proton symport (periplasm)
   H+ [periplasm] + Uridine [periplasm] => H+ [cytosol] + Uridine [cytosol]
   Genes: k141_95_18

179. L-valine transport via ABC system (periplasm)
   ATP [cytosol] + H2O [cytosol] + L-Valine [periplasm] => ADP [cytosol] + H+ [cytosol] + Phosphate [cytosol] + L-Valine [cytosol]
   Genes: k141_16_6 or k141_44_12 or (k141_16_6 and k141_41_21)

180. Xanthine transport in via proton symport (periplasm)
   H+ [periplasm] + Xanthine [periplasm] => H+ [cytosol] + Xanthine [cytosol]
   Genes: k141_24_33 or k141_68_161

181. Xanthosine transport via proton symport (periplasm)
   H+ [periplasm] + Xanthosine [periplasm] => H+ [cytosol] + Xanthosine [cytosol]
   Genes: k141_95_18

182. D-xylose transport in via proton symport (periplasm)
   H+ [periplasm] + D-Xylose [periplasm] => H+ [cytosol] + D-Xylose [cytosol]
   Genes: k141_68_280 or k141_97_29

183. Zinc transport out via antiport (periplasm)
   H+ [periplasm] + Potassium [periplasm] + Zinc [cytosol] => H+ [cytosol] + Potassium [cytosol] + Zinc [periplasm]
   Genes: k141_71_49 or (k141_71_48 and k141_71_49)

184. Autoinducer-2 ABC transporter
   ATP [cytosol] + H2O [cytosol] + (2R,4S)-2-methyl-2,3,3,4-tetrahydroxytetrahydrofuran [periplasm] => ADP [cytosol] + H+ [cytosol] + (2R,4S)-2-methyl-2,3,3,4-tetrahydroxytetrahydrofuran [cytosol] + Phosphate [cytosol]
   Genes: k141_41_21

185. Quorum signal AI-2 exporter
   (2R,4S)-2-methyl-2,3,3,4-tetrahydroxytetrahydrofuran [cytosol] => (2R,4S)-2-methyl-2,3,3,4-tetrahydroxytetrahydrofuran [periplasm]

186. L-arabinose transport via ABC system (periplasm), EC 3.6.3.17
   L-Arabinose [periplasm] + ATP [cytosol] + H2O [cytosol] => ADP [cytosol] + L-Arabinose [cytosol] + H+ [cytosol] + Phosphate [cytosol]
   Genes: k141_15_68

187. L-arabinose transport via proton antiport (periplasm)
   L-Arabinose [cytosol] + H+ [periplasm] => L-Arabinose [periplasm] + H+ [cytosol]
   Genes: k141_92_86

188. L-arabinose transport via proton symport (periplasm)
   L-Arabinose [periplasm] + H+ [periplasm] => L-Arabinose [cytosol] + H+ [cytosol]
   Genes: k141_97_29

189. Arsenate reversible transport via symport (periplasm)
   Arsenate [periplasm] + H+ [periplasm] => Arsenate [cytosol] + H+ [cytosol]
   Genes: k141_24_178

190. Arsenate transporter via sodium antiport (periplasm)
   Arsenate [cytosol] + Sodium [periplasm] => Arsenate [periplasm] + Sodium [cytosol]

191. D-carnitine transport via ABC system (periplasm)
   ATP [cytosol] + D-Carnitine [periplasm] + H2O [cytosol] => ADP [cytosol] + D-Carnitine [cytosol] + H+ [cytosol] + Phosphate [cytosol]
   Genes: k141_53_32 and k141_53_33

192. L-carnitine/D-carnitine antiporter (periplasm)
   D-Carnitine [cytosol] + L-Carnitine [periplasm] => D-Carnitine [periplasm] + L-Carnitine [cytosol]

193. Chromate transport via ABC system (periplasm)
   ATP [cytosol] + Chromate [periplasm] + H2O [cytosol] => ADP [cytosol] + Chromate [cytosol] + H+ [cytosol] + Phosphate [cytosol]
   Genes: k141_16_8 or k141_46_25

194. Chromate transport out via proton antiport (cytoplasm to periplasm)
   Chromate [cytosol] + H+ [periplasm] => Chromate [periplasm] + H+ [cytosol]
   Genes: k141_19_94 and k141_53_20

195. L-cysteine export via ABC system (cytoplasm to periplasm), EC 3.6.3.21
   ATP [cytosol] + L-Cysteine [cytosol] + H2O [cytosol] => ADP [cytosol] + L-Cysteine [periplasm] + H+ [cytosol] + Phosphate [cytosol]
   Genes: k141_33_55 or k141_80_11 or (k141_33_55 and k141_68_335)

196. L-cysteine uptake via ABC system (periplasm), EC 3.6.3.21
   ATP [cytosol] + L-Cysteine [periplasm] + H2O [cytosol] => ADP [cytosol] + L-Cysteine [cytosol] + H+ [cytosol] + Phosphate [cytosol]
   Genes: k141_92_358

197. D-arabinose transport via ABC system (periplasm)
   D Arabinose [periplasm] + ATP [cytosol] + H2O [cytosol] => ADP [cytosol] + D Arabinose [cytosol] + H+ [cytosol] + Phosphate [cytosol]
   Genes: k141_15_68

198. D-arabinose transport via proton antiport (periplasm)
   D Arabinose [cytosol] + H+ [periplasm] => D Arabinose [periplasm] + H+ [cytosol]
   Genes: k141_92_86

199. D-arabinose transport via proton symport (periplasm)
   D Arabinose [periplasm] + H+ [periplasm] => D Arabinose [cytosol] + H+ [cytosol]
   Genes: k141_97_29

200. Iron (II) transport via ABC system (GTP) (periplasm)
   Fe2+ [periplasm] + GTP [cytosol] + H2O [cytosol] => Fe2+ [cytosol] + GDP [cytosol] + H+ [cytosol] + Phosphate [cytosol]
   Genes: k141_30_38

201. Iron(II) transport out via antiport (periplasm)
   Fe2+ [cytosol] + H+ [periplasm] + Potassium [periplasm] => Fe2+ [periplasm] + H+ [cytosol] + Potassium [cytosol]
   Genes: k141_71_49 or (k141_71_48 and k141_71_49)

202. Glycine betaine transport via ABC system (periplasm)
   ATP [cytosol] + Glycine betaine [periplasm] + H2O [cytosol] => ADP [cytosol] + Glycine betaine [cytosol] + H+ [cytosol] + Phosphate [cytosol]
   Genes: k141_46_25 or k141_53_33 or (k141_53_32 and k141_53_33) or (k141_53_31 and k141_53_32 and k141_53_33)

203. Glycine betaine transport via proton antiport (periplasm)
   Glycine betaine [cytosol] + H+ [periplasm] => Glycine betaine [periplasm] + H+ [cytosol]

204. L-lysine transport via ABC system (periplasm), EC 3.6.3.21
   ATP [cytosol] + H2O [cytosol] + L-Lysine [periplasm] => ADP [cytosol] + H+ [cytosol] + L-Lysine [cytosol] + Phosphate [cytosol]
   Genes: k141_43_69 or k141_44_12 or k141_92_358

205. L-lysine transport out via proton antiport (cytoplasm to periplasm)
   H+ [periplasm] + L-Lysine [cytosol] => H+ [cytosol] + L-Lysine [periplasm]
   Genes: k141_68_192

206. Melibiose transport in via symport (periplasm)
   H+ [periplasm] + Melibiose [periplasm] => H+ [cytosol] + Melibiose [cytosol]

207. Melibiose transport in via antiport (periplasm)
   H+ [periplasm] + Melibiose [cytosol] => H+ [cytosol] + Melibiose [periplasm]
   Genes: k141_92_86

208. Manganese transport in via permease (no H+)
   Manganese [cytosol] => Manganese [periplasm]
   Genes: k141_24_115

209. Manganese (Mn+2) transport in via proton symport (periplasm)
   H+ [periplasm] + Manganese [periplasm] => H+ [cytosol] + Manganese [cytosol]
   Genes: k141_41_233 or k141_68_38

210. Protoheme transport via ABC system  periplasm to cytosol
   ATP [cytosol] + H2O [cytosol] + Protoheme [periplasm] => ADP [cytosol] + H+ [cytosol] + Protoheme [cytosol] + Phosphate [cytosol]
   Genes: k141_41_92 and k141_71_117

211. Protoheme transport via ABC system (periplasm), EC 3.6.3.41
   ATP [cytosol] + H2O [cytosol] + Protoheme [cytosol] => ADP [cytosol] + H+ [cytosol] + Protoheme [periplasm] + Phosphate [cytosol]
   Genes: k141_30_75